Vitamin B6 metabolism in an organism or community that the file does not name
Subsystem of Psychrobacter_sp_S38_bc33_testmultiplegenomes (TheMEMOLab/SalmonMicrobialGenomeAtlas_SMGA), a genome-scale metabolic model of an organism or community that the file does not name. It holds 8 reactions and 6 genes.
The model file names no subsystems; reactions are grouped by the subsystem or pathway that their identifiers have in BiGG, VMH, KEGG or MetaCyc, so a group may be only a fragment of its pathway.

reaction | equation | compartment | EC | gene rule | PMID
ATP pyridoxal 5 phosphotransferase | ATP + Pyridoxal => H+ + ADP + Pyridoxal 5'-phosphate | cytosol | 2.7.1.35 | unknown gene | -
Pyridoxamine 5 phosphate oxygen oxidoreductase deaminating | H2O + O2 + Pyridoxamine 5'-phosphate => Ammonium + Hydrogen peroxide + Pyridoxal 5'-phosphate | cytosol | 1.4.3.5 | Psychrobacter_sp._S38_bc33__testmultiplegenomes.RAST.CDS.2818 | -
4 phospho D erythronate NAD plus 2 oxidoreductase | Nicotinamide adenine dinucleotide + 4-Phospho-D-erythronate <=> H+ + Nicotinamide adenine dinucleotide - reduced + 2-Oxo-3-hydroxy-4-phosphobutanoate | cytosol | 1.1.1.290 | Psychrobacter_sp._S38_bc33__testmultiplegenomes.RAST.CDS.1437 | -
O Phospho 4 hydroxy L threonine 2 oxoglutarate aminotransferase | 2-Oxoglutarate + O-Phospho-4-hydroxy-L-threonine <=> L-Glutamate + 2-Oxo-3-hydroxy-4-phosphobutanoate | cytosol | 2.6.1.52 | Psychrobacter_sp._S38_bc33__testmultiplegenomes.RAST.CDS.2686 | -
O Phospho 4 hydroxy L threonine phospho lyase adding water | H2O + O-Phospho-4-hydroxy-L-threonine => Phosphate + 4-Hydroxy-L-threonine | cytosol | 4.2.3.1 | Psychrobacter_sp._S38_bc33__testmultiplegenomes.RAST.CDS.1085 | -
NAD dependent threonine 4 phosphate dehydrogenase | Nicotinamide adenine dinucleotide + O-Phospho-4-hydroxy-L-threonine <=> H+ + Nicotinamide adenine dinucleotide - reduced + amopbut_L | cytosol | 1.1.1.262 | Psychrobacter_sp._S38_bc33__testmultiplegenomes.RAST.CDS.2727 | -
pyridoxine 5 phosphate synthase | 1-deoxy-D-xylulose 5-phosphate + 3a2opp => 2 H2O + H+ + Phosphate + Pyridoxine 5'-phosphate | cytosol | 2.6.99.2 | Psychrobacter_sp._S38_bc33__testmultiplegenomes.RAST.CDS.1528 | -
Pyridoxine 5 phosphate oxygen oxidoreductase | O2 + Pyridoxine 5'-phosphate => Hydrogen peroxide + Pyridoxal 5'-phosphate | cytosol | 1.4.3.5 | Psychrobacter_sp._S38_bc33__testmultiplegenomes.RAST.CDS.2818 | -